# Cardiolipin Biosynthesis CL(i-14:0/a-13:0/i-12:0/i-17:0) (SMP0060949, PW061899)

Organism: Homo sapiens
Category: Disease

## Summary
Cardiolipin (CL) is an important component of the inner mitochondrial membrane where it constitutes about 20% of the total lipid composition. It is essential for the optimal function of numerous enzymes that are involved in mitochondrial energy metabolism. (Wikipedia) Cardiolipin biosynthesis occurs mainly in the mitochondria, but there also exists an alternative synthesis route for CDP-diacylglycerol that takes place in the endoplasmic reticulum. This second route may supplement this pathway. All membrane-localized enzymes are coloured dark green in the image. First, dihydroxyacetone phosphate (or glycerone phosphate) from glycolysis is used by the cytosolic enzyme glycerol-3-phosphate dehydrogenase [NAD(+)] to synthesize sn-glycerol 3-phosphate. Second, the mitochondrial outer membrane enzyme glycerol-3-phosphate acyltransferase esterifies an acyl-group to the sn-1 position of sn-glycerol 3-phosphate to form 1-acyl-sn-glycerol 3-phosphate (lysophosphatidic acid or LPA). Third, the enzyme 1-acyl-sn-glycerol-3-phosphate acyltransferase converts LPA into phosphatidic acid (PA or 1,2-diacyl-sn-glycerol 3-phosphate) by esterifying an acyl-group to the sn-2 position of the glycerol backbone. PA is then transferred to the inner mitochondrial membrane to continue cardiolipin synthesis. Fourth, magnesium-dependent phosphatidate cytidylyltransferase catalyzes the conversion of PA into CDP-diacylglycerol. Fifth, CDP-diacylglycerol--glycerol-3-phosphate 3-phosphatidyltransferase synthesizes phosphatidylglycerophosphate (PGP). Sixth, phosphatidylglycerophosphatase and protein-tyrosine phosphatase dephosphorylates PGP to form phosphatidylglycerol (PG). Last, cardiolipin synthase catalyzes the synthesis of cardiolipin by transferring a phosphatidyl group from a second CDP-diacylglycerol to PG. It requires a divalent metal cation cofactor. Newly synthesized cardiolipins undergo remodeling, a process carried out by the enzyme tafazzin. A mutated tafazzin gene disrupts this post-synthetic remodeling and causes Barth syndrome (BTHS), an X-linked human disease (PMID: 16973164). BTHS patients seem to lack acyl specificity and consequently, many potential cardiolipin species can exist (PMID: 16226238).

## Proteins
Phosphatidate cytidylyltransferase 2 (CDS2, O95674); Cardiolipin synthase (CRLS1, Q9UJA2); CDP-diacylglycerol--glycerol-3-phosphate 3-phosphatidyltransferase, mitochondrial (PGS1, Q32NB8); Glycerol-3-phosphate acyltransferase 1, mitochondrial (GPAM, Q9HCL2); Glycerol-3-phosphate dehydrogenase [NAD(+)], cytoplasmic (GPD1, P21695); Phosphatidylglycerophosphatase and protein-tyrosine phosphatase 1 (PTPMT1, Q8WUK0); 1-acyl-sn-glycerol-3-phosphate acyltransferase epsilon (AGPAT5, Q9NUQ2)

## Metabolites
Anteisotridecanoyl-CoA; CDP-DG(i-12:0/i-17:0); CDP-DG(i-14:0/a-13:0); CL(i-14:0/a-13:0/i-12:0/i-17:0); Coenzyme A; Cytidine monophosphate; Cytidine triphosphate; Dihydroxyacetone phosphate; Glycerol 3-phosphate; Hydrogen Ion; Isotetradecanoyl-CoA; LPA(i-14:0/0:0); NAD; NADH; PA(i-14:0/a-13:0); PG(i-14:0/a-13:0); PGP(i-14:0/a-13:0); Phosphate; Pyrophosphate; Water

## Reactions
1. NADH + Dihydroxyacetone phosphate + Hydrogen Ion => NAD + Glycerol 3-phosphate; catalyst: Glycerol-3-phosphate dehydrogenase [NAD(+)], cytoplasmic (GPD1)
2. Isotetradecanoyl-CoA + Glycerol 3-phosphate => Coenzyme A + LPA(i-14:0/0:0); catalyst: Glycerol-3-phosphate acyltransferase 1, mitochondrial (GPAM)
3. LPA(i-14:0/0:0) + Anteisotridecanoyl-CoA => Coenzyme A + PA(i-14:0/a-13:0); catalyst: 1-acyl-sn-glycerol-3-phosphate acyltransferase epsilon (AGPAT5)
4. Cytidine triphosphate + PA(i-14:0/a-13:0) => CDP-DG(i-14:0/a-13:0) + Pyrophosphate; catalyst: Phosphatidate cytidylyltransferase 2 (CDS2); EC 2.7.7.41
5. CDP-DG(i-14:0/a-13:0) + Glycerol 3-phosphate => Cytidine monophosphate + PGP(i-14:0/a-13:0); catalyst: CDP-diacylglycerol--glycerol-3-phosphate 3-phosphatidyltransferase, mitochondrial (PGS1); EC 2.7.8.5
6. Water + PGP(i-14:0/a-13:0) => PG(i-14:0/a-13:0) + Phosphate; catalyst: Phosphatidylglycerophosphatase and protein-tyrosine phosphatase 1 (PTPMT1)
7. CDP-DG(i-12:0/i-17:0) + PG(i-14:0/a-13:0) => Cytidine monophosphate + CL(i-14:0/a-13:0/i-12:0/i-17:0); catalyst: Cardiolipin synthase (CRLS1)

## Linked pathways
Glycolysis via Dihydroxyacetone phosphate

## References
PMID 16678169, PMID 21173190, PMID 22409430, PMID 18238778, PMID 16460752, PMID 24549054, PMID 7772607, PMID 14702039, PMID 17974005